One subsystem of AGORA2 Clostridium botulinum Ba4 str 657, a genome-scale metabolic model of Clostridium botulinum Ba4 str 657, version 2.01: 3 reactions and 2 genes.

1. alpha,beta-Dihydroxyethyl-TPP:formaldehyde glycolaldehydetransferase
   alpha,beta-Dihydroxyethyl-ThDP + formaldehyde ⇌ glycerone + H+ + Thiamine diphosphate  (cytosol)
   Genes: WP_033063357.1

2. D-Xylulose-5-phosphate:formaldehyde glycolaldehydetransferase
   formaldehyde + D-xylulose 5-phosphate(2-) ⇌ glycerone + Glyceraldehyde 3-phosphate  (cytosol)
   Genes: WP_033063357.1

3. 5,10-Methylenetetrahydromethanopterin: NADP+ Oxidoreductase
   5,10-Methylenetetrahydromethanopterin + NADP+ ⇌ 5,10-Methenyl-5,6,7,8-tetrahydromethanopterin + NADPH  (cytosol)
   Genes: WP_003362557.1

Subsystem: Methane metabolism